A KEGG organism pathway
Organism: Pseudomonas sp. ATCC 13867 (Prokaryotes > Bacteria > other Gammaproteobacteria > Pseudomonas)
Projected from a reference pathway through KEGG orthologs, so not all of it need apply to this organism.

Genes
  H681_21470: peptidase M15D, vanX D-ala-D-ala dipeptidase [K08641; EC 3.4.13.22]
  H681_18785: peptidase M15D, VanX D-ala-D-ala dipeptidase [K08641; EC 3.4.13.22]
  ddl (H681_06915): D-alanyl-alanine synthetase A [K01921; EC 6.3.2.4]
  ddl (H681_05640): D-alanine--D-alanine ligase [K01921; EC 6.3.2.4]
  H681_22075: biosynthetic alanine racemase [K01775; EC 5.1.1.1]
  dadX (H681_24100): alanine racemase [K01775; EC 5.1.1.1]
  H681_05610: UDP-N-acetylmuramoyl-tripeptide--D-alanyl-D-alanine ligase [K01929; EC 6.3.2.10]
  mraY (H681_05615): phospho-N-acetylmuramoyl-pentapeptide-transferase [K01000; EC 2.7.8.13]
  murG (H681_05630): undecaprenyldiphospho-muramoylpentapeptide beta-N-acetylglucosaminyltransferase [K02563; EC 2.4.1.227]

Name of this pathway: Vancomycin resistance - Pseudomonas sp. ATCC 13867
KEGG pathway pdr01502
Class: Human Diseases > Drug resistance: antimicrobial
